# Butanoate metabolism - Bordetella pertussis 18323
KEGG pathway bper00650
Organism: Bordetella pertussis 18323 (Prokaryotes > Bacteria > Betaproteobacteria > Bordetella)
The steps and any description are KEGG's general ones. This genome's genes are matched to them by orthology.
Class: Metabolism > Carbohydrate metabolism

GABA (gamma-Aminobutyrate) shunt (module M00027, partly present)
1. L-Glutamate => 4-Aminobutanoate. Reaction R00261. No gene is listed for this step.
2. 4-Aminobutanoate <=> Succinate semialdehyde. 4-Aminobutanoate + 2-Oxoglutarate <=> Succinate semialdehyde + L-Glutamate (R01648, EC 2.6.1.19). Catalysed by 4-aminobutyrate aminotransferase: goaG (BN118_0986); 4-aminobutyrate aminotransferase / (S)-3-amino-2-methylpropionate transaminase / 5-aminovalerate transaminase: BN118_0770. Alternatively: 4-Aminobutanoate + Pyruvate <=> Succinate semialdehyde + L-Alanine (R10178, EC 2.6.1.96). Catalysed by 4-aminobutyrate---pyruvate transaminase: BN118_0763.
3. Succinate semialdehyde => Succinate. Succinate semialdehyde + NAD+ + H2O <=> Succinate + NADH + H+ (R00713, EC 1.2.1.16). Catalysed by succinate-semialdehyde dehydrogenase / glutarate-semialdehyde dehydrogenase: gabD (BN118_0466), gabD (BN118_0985), gabD (BN118_2093), BN118_3000. Alternatively: Succinate semialdehyde + NADP+ + H2O <=> Succinate + NADPH + H+ (R00714, EC 1.2.1.16, 1.2.1.79). Catalysed by succinate-semialdehyde dehydrogenase / glutarate-semialdehyde dehydrogenase: gabD, BN118_3000.

Ketone body biosynthesis, acetyl-CoA => acetoacetate/3-hydroxybutyrate/acetone (module M00088, partly present)
1. Acetyl-CoA <=> Acetoacetyl-CoA. 2 Acetyl-CoA <=> CoA + Acetoacetyl-CoA (R00238, EC 2.3.1.9). Catalysed by acetyl-CoA C-acetyltransferase: BN118_0419, BN118_0973, BN118_1707, BN118_1973, BN118_2069, BN118_3323, BN118_3437.
2. Acetoacetyl-CoA + Acetyl-CoA => (S)-3-Hydroxy-3-methylglutaryl-CoA. Reaction R01978. No gene is listed for this step.
3. (S)-3-Hydroxy-3-methylglutaryl-CoA => Acetoacetate + Acetyl-CoA. (S)-3-Hydroxy-3-methylglutaryl-CoA <=> Acetyl-CoA + Acetoacetate (R01360, EC 4.1.3.4). Catalysed by hydroxymethylglutaryl-CoA lyase: BN118_3352, hmgcL (BN118_3518).
4. Acetoacetate <=> (R)-3-Hydroxybutanoate. (R)-3-Hydroxybutanoate + NAD+ <=> Acetoacetate + NADH + H+ (R01361, EC 1.1.1.30). Catalysed by 3-hydroxybutyrate dehydrogenase: BN118_0563, BN118_2540.
5. From the product of step 3: Acetoacetate => Acetone. Reaction R01366. No gene is listed for this step.

Further reactions
Succinate <=> Fumarate. Quinone + Succinate <=> Hydroquinone + Fumarate (R02164, EC 1.3.5.1). Catalysed by succinate dehydrogenase flavoprotein subunit: sdhA (BN118_2568); succinate dehydrogenase iron-sulfur subunit: sdhB (BN118_2567); succinate dehydrogenase cytochrome b subunit: sdhC (BN118_2570); succinate dehydrogenase membrane anchor subunit: sdhD (BN118_2569).
(R)-Malate <=> Pyruvate. (R)-Malate + NAD+ <=> Pyruvate + CO2 + NADH + H+ (R00215, EC 1.1.1.83). Catalysed by tartrate dehydrogenase/decarboxylase / D-malate dehydrogenase: BN118_0777.
Pyruvate => (S)-2-Acetolactate. (S)-2-Acetolactate + CO2 <=> 2 Pyruvate (R00226, EC 2.2.1.6). Catalysed by acetolactate synthase I/II/III large subunit: BN118_0311, BN118_0439, BN118_0848, ilvG (BN118_1261), ilvG (BN118_1910), BN118_1913, BN118_2364, ilvI (BN118_2533); acetolactate synthase I/III small subunit: brnP (BN118_2532).
Crotonoyl-CoA <=> (S)-3-Hydroxybutanoyl-CoA. (S)-3-Hydroxybutanoyl-CoA <=> Crotonoyl-CoA + H2O (R03026, EC 4.2.1.150, 4.2.1.17). Catalysed by enoyl-CoA hydratase: BN118_0354; short-chain-enoyl-CoA hydratase: BN118_0242, BN118_1966, BN118_2919, BN118_3291; 3-hydroxyacyl-CoA dehydrogenase / enoyl-CoA hydratase / 3-hydroxybutyryl-CoA epimerase: BN118_0972.
(S)-3-Hydroxybutanoyl-CoA <=> Acetoacetyl-CoA. (S)-3-Hydroxybutanoyl-CoA + NAD+ <=> Acetoacetyl-CoA + NADH + H+ (R01975, EC 1.1.1.35). Catalysed by 3-hydroxyacyl-CoA dehydrogenase / enoyl-CoA hydratase / 3-hydroxybutyryl-CoA epimerase: BN118_0972; 3-hydroxyacyl-CoA dehydrogenase: BN118_0970, BN118_3284.
(S)-3-Hydroxybutanoyl-CoA <=> Acetoacetyl-CoA. (S)-3-Hydroxybutanoyl-CoA + NADP+ <=> Acetoacetyl-CoA + NADPH + H+ (R01976, EC 1.1.1.157). Catalysed by 3-hydroxybutyryl-CoA dehydrogenase: BN118_0397.
(S)-3-Hydroxybutanoyl-CoA <=> (R)-3-Hydroxybutanoyl-CoA (R03276, EC 5.1.2.3). Catalysed by 3-hydroxyacyl-CoA dehydrogenase / enoyl-CoA hydratase / 3-hydroxybutyryl-CoA epimerase: BN118_0972.
(R)-3-Hydroxybutanoyl-CoA <=> Acetoacetyl-CoA. (R)-3-Hydroxybutanoyl-CoA + NADP+ <=> Acetoacetyl-CoA + NADPH + H+ (R01977, EC 1.1.1.36). Catalysed by acetoacetyl-CoA reductase: phbB (BN118_1580).
(R)-3-Hydroxybutanoyl-CoA <=> Crotonoyl-CoA. (R)-3-Hydroxybutanoyl-CoA <=> Crotonoyl-CoA + H2O (R03027, EC 4.2.1.55). Catalysed by 3-hydroxybutyryl-CoA dehydratase: BN118_3115.
(R)-3-Hydroxybutanoyl-CoA <=> Poly-beta-hydroxybutyrate. n (R)-3-Hydroxybutanoyl-CoA <=> Poly-beta-hydroxybutyrate + n CoA (R04254, EC 2.3.1.304). Catalysed by poly[(R)-3-hydroxyalkanoate] polymerase subunit PhaC: phbC (BN118_1579).
Poly-beta-hydroxybutyrate <=> (R)-3-((R)-3-Hydroxybutanoyloxy)butanoate. Poly-beta-hydroxybutyrate + H2O <=> Poly[(R)-3-hydroxybutanoate]x + (R)-3-((R)-3-Hydroxybutanoyloxy)butanoate (R05118, EC 3.1.1.75). Catalysed by poly(3-hydroxybutyrate) depolymerase: BN118_2679.
Maleic acid <=> Fumarate (R01087, EC 5.2.1.1). Catalysed by maleate isomerase: BN118_0890, maiA (BN118_0959), maiA (BN118_3488).
Succinyl-CoA <=> Succinate. Succinyl-CoA + Acetate <=> Acetyl-CoA + Succinate (R10343, EC 2.8.3.18). Catalysed by succinyl-CoA:acetate CoA-transferase: BN118_1043.
